# Vitamin B6 metabolism - Mycobacterium intracellulare subsp. yongonense
KEGG pathway myo00750
Organism: Mycobacterium intracellulare subsp. yongonense (Prokaryotes > Bacteria > Actinomycetota > Mycobacterium)
The steps and any description are KEGG's general ones. This genome's genes are matched to them by orthology.
Class: Metabolism > Metabolism of cofactors and vitamins

Reactions
- 2-Oxo-3-hydroxy-4-phosphobutanoate <=> O-Phospho-4-hydroxy-L-threonine. O-Phospho-4-hydroxy-L-threonine + 2-Oxoglutarate <=> 2-Oxo-3-hydroxy-4-phosphobutanoate + L-Glutamate (R05085, EC 2.6.1.52). Catalysed by phosphoserine aminotransferase: OEM_08930.
- Pyridoxine phosphate => Pyridoxal phosphate. Pyridoxine phosphate + Oxygen <=> Hydrogen peroxide + Pyridoxal phosphate (R00278, EC 1.4.3.5). Catalysed by pyridoxamine 5'-phosphate oxidase: OEM_08980.
- D-Ribose 5-phosphate + D-Glyceraldehyde 3-phosphate + L-Glutamine => Pyridoxal phosphate. D-Ribose 5-phosphate + D-Glyceraldehyde 3-phosphate + L-Glutamine <=> Pyridoxal phosphate + L-Glutamate + 3 H2O + Orthophosphate (R10089, EC 4.3.3.6). Catalysed by pyridoxal 5'-phosphate synthase pdxS subunit: OEM_33350; pyridoxal 5'-phosphate synthase pdxT subunit: OEM_33330.
- O-Phospho-4-hydroxy-L-threonine => 4-Hydroxy-L-threonine. O-Phospho-4-hydroxy-L-threonine + H2O <=> 4-Hydroxy-L-threonine + Orthophosphate (R05086, EC 4.2.3.1). Catalysed by threonine synthase: OEM_13790.
- Pyridoxine <=> Pyridoxal. Pyridoxine + NADP+ <=> Pyridoxal + NADPH + H+ (R01708, EC 1.1.1.65). Catalysed by pyridoxine 4-dehydrogenase: OEM_33460, OEM_45010.
- Pyridoxine <=> Pyridoxal. Pyridoxine + Oxygen <=> Pyridoxal + Hydrogen peroxide (R01711, EC 1.4.3.5). Catalysed by pyridoxamine 5'-phosphate oxidase: OEM_08980.
- Pyridoxamine phosphate => Pyridoxal phosphate. Pyridoxamine phosphate + H2O + Oxygen <=> Pyridoxal phosphate + Ammonia + Hydrogen peroxide (R00277, EC 1.4.3.5). Catalysed by pyridoxamine 5'-phosphate oxidase: OEM_08980.
- Pyridoxamine <=> Pyridoxal. Pyridoxamine + H2O + Oxygen <=> Pyridoxal + Ammonia + Hydrogen peroxide (R01710, EC 1.4.3.5). Catalysed by pyridoxamine 5'-phosphate oxidase: OEM_08980.

Modules complete in this genome
- Pyridoxal phosphate biosynthesis, R5P + glyceraldehyde-3P + glutamine => pyridoxal-P (M00916)
